A KEGG organism pathway
Organism: Burkholderia thailandensis 2003015869 (Prokaryotes > Bacteria > Betaproteobacteria > Burkholderia)
Derived from the reference map by orthology, which does not show that the pathway is active here.

[Reaction sequence 1]
(1) 5-Phospho-alpha-D-ribose 1-diphosphate + L-Glutamine => 5-Phosphoribosylamine. 5-Phosphoribosylamine + Diphosphate + L-Glutamate <=> L-Glutamine + 5-Phospho-alpha-D-ribose 1-diphosphate + H2O (R01072, EC 2.4.2.14). Catalysed by amidophosphoribosyltransferase: DR62_5642.
(2) 5-Phosphoribosylamine => 5'-Phosphoribosylglycinamide. ATP + 5-Phosphoribosylamine + Glycine <=> ADP + Orthophosphate + 5'-Phosphoribosylglycinamide (R04144, EC 6.3.4.13). Catalysed by phosphoribosylamine---glycine ligase: DR62_2265.
(3) 5'-Phosphoribosylglycinamide => 5'-Phosphoribosyl-N-formylglycinamide. 10-Formyltetrahydrofolate + 5'-Phosphoribosylglycinamide <=> Tetrahydrofolate + 5'-Phosphoribosyl-N-formylglycinamide (R04325, EC 2.1.2.2). Catalysed by phosphoribosylglycinamide formyltransferase 1: DR62_1969. Alternatively: Formate + ATP + 5'-Phosphoribosylglycinamide <=> ADP + Orthophosphate + 5'-Phosphoribosyl-N-formylglycinamide (R06974, EC 6.3.1.21). Catalysed by phosphoribosylglycinamide formyltransferase 2: DR62_2202.
(4) 5'-Phosphoribosyl-N-formylglycinamide => 2-(Formamido)-N1-(5'-phosphoribosyl)acetamidine. ATP + 5'-Phosphoribosyl-N-formylglycinamide + L-Glutamine + H2O <=> ADP + Orthophosphate + 2-(Formamido)-N1-(5'-phosphoribosyl)acetamidine + L-Glutamate (R04463, EC 6.3.5.3). Catalysed by phosphoribosylformylglycinamidine synthase: DR62_3098.
(5) 2-(Formamido)-N1-(5'-phosphoribosyl)acetamidine => Aminoimidazole ribotide. ATP + 2-(Formamido)-N1-(5'-phosphoribosyl)acetamidine <=> ADP + Orthophosphate + Aminoimidazole ribotide (R04208, EC 6.3.3.1). Catalysed by phosphoribosylformylglycinamidine cyclo-ligase: DR62_550.
(6) Aminoimidazole ribotide => 5-Carboxyamino-1-(5-phospho-D-ribosyl)imidazole. ATP + Aminoimidazole ribotide + HCO3- <=> ADP + Orthophosphate + 5-Carboxyamino-1-(5-phospho-D-ribosyl)imidazole (R07404, EC 6.3.4.18). Catalysed by 5-(carboxyamino)imidazole ribonucleotide synthase: DR62_1863.
(7) 5-Carboxyamino-1-(5-phospho-D-ribosyl)imidazole <=> 1-(5-Phospho-D-ribosyl)-5-amino-4-imidazolecarboxylate (R07405, EC 5.4.99.18). Catalysed by 5-(carboxyamino)imidazole ribonucleotide mutase: DR62_1862.
(8) 1-(5-Phospho-D-ribosyl)-5-amino-4-imidazolecarboxylate <=> 1-(5'-Phosphoribosyl)-5-amino-4-(N-succinocarboxamide)-imidazole. ATP + 1-(5-Phospho-D-ribosyl)-5-amino-4-imidazolecarboxylate + L-Aspartate <=> ADP + Orthophosphate + 1-(5'-Phosphoribosyl)-5-amino-4-(N-succinocarboxamide)-imidazole (R04591, EC 6.3.2.6). Catalysed by phosphoribosylaminoimidazole-succinocarboxamide synthase: DR62_1861.
(9) 1-(5'-Phosphoribosyl)-5-amino-4-(N-succinocarboxamide)-imidazole <=> 1-(5'-Phosphoribosyl)-5-amino-4-imidazolecarboxamide. 1-(5'-Phosphoribosyl)-5-amino-4-(N-succinocarboxamide)-imidazole <=> Fumarate + 1-(5'-Phosphoribosyl)-5-amino-4-imidazolecarboxamide (R04559, EC 4.3.2.2). Catalysed by adenylosuccinate lyase: DR62_644.
(10) 1-(5'-Phosphoribosyl)-5-amino-4-imidazolecarboxamide => 1-(5'-Phosphoribosyl)-5-formamido-4-imidazolecarboxamide. 10-Formyltetrahydrofolate + 1-(5'-Phosphoribosyl)-5-amino-4-imidazolecarboxamide <=> Tetrahydrofolate + 1-(5'-Phosphoribosyl)-5-formamido-4-imidazolecarboxamide (R04560, EC 2.1.2.3). Catalysed by phosphoribosylaminoimidazolecarboxamide formyltransferase / IMP cyclohydrolase: purH (DR62_616).
(11) 1-(5'-Phosphoribosyl)-5-formamido-4-imidazolecarboxamide <=> IMP. IMP + H2O <=> 1-(5'-Phosphoribosyl)-5-formamido-4-imidazolecarboxamide (R01127, EC 3.5.4.10). Catalysed by phosphoribosylaminoimidazolecarboxamide formyltransferase / IMP cyclohydrolase: purH.

[Reaction sequence 2 (genes listed for only part of it)]
(1) AMP => IMP. Reaction R00181. No gene is listed for this step.
(2) IMP => Inosine. IMP + H2O <=> Inosine + Orthophosphate (R01126, EC 3.1.3.5). Catalysed by 5'/3'-nucleotidase: DR62_3013.
(3) From the substrate of step 1: AMP => Adenosine. AMP + H2O <=> Adenosine + Orthophosphate (R00183, EC 3.1.3.5). Catalysed by 5'/3'-nucleotidase: DR62_3013.
(4) Adenosine => Inosine. Adenosine + H2O <=> Inosine + Ammonia (R01560, EC 3.5.4.4). Catalysed by purine-nucleoside/S-methyl-5'-thioadenosine phosphorylase / adenosine deaminase: DR62_2982.
(5) Inosine <=> Hypoxanthine. Inosine + Orthophosphate <=> Hypoxanthine + alpha-D-Ribose 1-phosphate (R01863, EC 2.4.2.1). Catalysed by purine-nucleoside/S-methyl-5'-thioadenosine phosphorylase / adenosine deaminase: DR62_2982.
(6) Hypoxanthine => Xanthine. Hypoxanthine + NAD+ + H2O <=> Xanthine + NADH + H+ (R01768, EC 1.17.1.4). Catalysed by xanthine dehydrogenase small subunit: DR62_453; xanthine dehydrogenase large subunit: DR62_452.
(7) Xanthine => Urate. Xanthine + NAD+ + H2O <=> Urate + NADH + H+ (R02103, EC 1.17.1.4). Catalysed by xanthine dehydrogenase small subunit: DR62_453; xanthine dehydrogenase large subunit: DR62_452.

[Reaction sequence 3]
(1) IMP => Xanthosine 5'-phosphate. IMP + NAD+ + H2O <=> Xanthosine 5'-phosphate + NADH + H+ (R01130, EC 1.1.1.205). Catalysed by IMP dehydrogenase: DR62_3173.
(2) Xanthosine 5'-phosphate => GMP. ATP + Xanthosine 5'-phosphate + Ammonia <=> AMP + Diphosphate + GMP (R01230, EC 6.3.5.2). Catalysed by GMP synthase (glutamine-hydrolysing): DR62_1187, guaA (DR62_3171). Alternatively: ATP + Xanthosine 5'-phosphate + L-Glutamine + H2O <=> AMP + Diphosphate + GMP + L-Glutamate (R01231, EC 6.3.5.2). Catalysed by GMP synthase (glutamine-hydrolysing): DR62_1187, guaA.
(3) GMP <=> GDP. ATP + GMP <=> ADP + GDP (R00332, EC 2.7.4.8). Catalysed by guanylate kinase: DR62_265.
(4) GDP <=> GTP. ATP + GDP <=> ADP + GTP (R00330, EC 2.7.4.6). Catalysed by nucleoside-diphosphate kinase: DR62_3005.

[Reaction sequence 4]
(1) IMP => N6-(1,2-Dicarboxyethyl)-AMP. GTP + IMP + L-Aspartate <=> GDP + Orthophosphate + N6-(1,2-Dicarboxyethyl)-AMP (R01135, EC 6.3.4.4). Catalysed by adenylosuccinate synthase: DR62_2991.
(2) N6-(1,2-Dicarboxyethyl)-AMP => AMP. N6-(1,2-Dicarboxyethyl)-AMP <=> Fumarate + AMP (R01083, EC 4.3.2.2). Catalysed by adenylosuccinate lyase: DR62_644.
(3) AMP <=> ADP. ATP + AMP <=> 2 ADP (R00127, EC 2.7.4.3). Catalysed by adenylate kinase: DR62_1936.
(4) ADP <=> ATP. ATP + NDP <=> ADP + Nucleoside triphosphate (R00331, EC 2.7.4.6). Catalysed by nucleoside-diphosphate kinase: DR62_3005.

[Reaction sequence 5]
(1) ADP => dADP. dADP + Thioredoxin disulfide + H2O <=> Thioredoxin + ADP (R02017, EC 1.17.4.1). Catalysed by ribonucleoside-diphosphate reductase alpha chain: DR62_4392, DR62_4831, DR62_710; ribonucleoside-diphosphate reductase beta chain: DR62_709.
(2) dADP <=> dATP. ATP + dADP <=> ADP + dATP (R01137, EC 2.7.4.6). Catalysed by nucleoside-diphosphate kinase: DR62_3005.
(3) New starting compound: GDP => dGDP. dGDP + Thioredoxin disulfide + H2O <=> GDP + Thioredoxin (R02019, EC 1.17.4.1). Catalysed by ribonucleoside-diphosphate reductase alpha chain: DR62_4392, DR62_4831, DR62_710; ribonucleoside-diphosphate reductase beta chain: DR62_709.
(4) dGDP <=> dGTP. ATP + dGDP <=> ADP + dGTP (R01857, EC 2.7.4.6). Catalysed by nucleoside-diphosphate kinase: DR62_3005.
(5) New starting compound: CDP => dCDP. dCDP + Thioredoxin disulfide + H2O <=> Thioredoxin + CDP (R02024, EC 1.17.4.1). Catalysed by ribonucleoside-diphosphate reductase alpha chain: DR62_4392, DR62_4831, DR62_710; ribonucleoside-diphosphate reductase beta chain: DR62_709.
(6) dCDP => dCTP. ATP + dCDP <=> ADP + dCTP (R02326, EC 2.7.4.6). Catalysed by nucleoside-diphosphate kinase: DR62_3005.
(7) New starting compound: UDP => dUDP. dUDP + Thioredoxin disulfide + H2O <=> Thioredoxin + UDP (R02018, EC 1.17.4.1). Catalysed by ribonucleoside-diphosphate reductase alpha chain: DR62_4392, DR62_4831, DR62_710; ribonucleoside-diphosphate reductase beta chain: DR62_709.
(8) dUDP => dUTP. ATP + dUDP <=> ADP + dUTP (R02331, EC 2.7.4.6). Catalysed by nucleoside-diphosphate kinase: DR62_3005.

[Reaction sequence 6]
(1) GMP => Guanosine. GMP + H2O <=> Guanosine + Orthophosphate (R01227, EC 3.1.3.5). Catalysed by 5'/3'-nucleotidase: DR62_3013.
(2) Guanosine <=> Guanine. Guanosine + Orthophosphate <=> Guanine + alpha-D-Ribose 1-phosphate (R02147, EC 2.4.2.1). Catalysed by purine-nucleoside/S-methyl-5'-thioadenosine phosphorylase / adenosine deaminase: DR62_2982.
(3) Guanine => Xanthine. Guanine + H2O <=> Xanthine + Ammonia (R01676, EC 3.5.4.3). Catalysed by guanine deaminase: DR62_239.
(4) Xanthine => Urate. Reaction R02103 (DR62_453, DR62_452), as in step 7 of reaction sequence 2.

[Reaction sequence 7 (genes listed for only part of it)]
(1) Xanthine => Urate. Reaction R02103 (DR62_453, DR62_452), as in step 7 of reaction sequence 2.
(2) Urate => 5-Hydroxyisourate. Reaction R02106 or R09514. No gene is listed for this step.
(3) 5-Hydroxyisourate => 5-Hydroxy-2-oxo-4-ureido-2,5-dihydro-1H-imidazole-5-carboxylate. 5-Hydroxyisourate + H2O <=> 5-Hydroxy-2-oxo-4-ureido-2,5-dihydro-1H-imidazole-5-carboxylate (R06601, EC 3.5.2.17). Catalysed by 5-hydroxyisourate hydrolase: DR62_3158.
(4) 5-Hydroxy-2-oxo-4-ureido-2,5-dihydro-1H-imidazole-5-carboxylate => (S)-Allantoin. 5-Hydroxy-2-oxo-4-ureido-2,5-dihydro-1H-imidazole-5-carboxylate <=> (S)-Allantoin + CO2 (R06604, EC 4.1.1.97). Catalysed by 2-oxo-4-hydroxy-4-carboxy-5-ureidoimidazoline decarboxylase: DR62_3162.
(5) (S)-Allantoin <=> Allantoate. (S)-Allantoin + H2O <=> Allantoate (R02425, EC 3.5.2.5). Catalysed by allantoinase: DR62_3163.
(6) Allantoate <=> Urea. Allantoate + H2O <=> (S)-Ureidoglycolate + Urea (R02422, EC 3.5.3.4). Catalysed by allantoicase: DR62_3161, DR62_661.

[Further reactions]
  D-Ribose 5-phosphate => 5-Phospho-alpha-D-ribose 1-diphosphate. ATP + D-Ribose 5-phosphate <=> AMP + 5-Phospho-alpha-D-ribose 1-diphosphate (R01049, EC 2.7.6.1). Catalysed by ribose-phosphate pyrophosphokinase: DR62_1668, DR62_3454.
  1-(5'-Phosphoribosyl)-5-amino-4-imidazolecarboxamide <=> 5-Amino-4-imidazolecarboxyamide. 1-(5'-Phosphoribosyl)-5-amino-4-imidazolecarboxamide + Diphosphate <=> 5-Amino-4-imidazolecarboxyamide + 5-Phospho-alpha-D-ribose 1-diphosphate (R04378, EC 2.4.2.7). Catalysed by adenine phosphoribosyltransferase: DR62_1687.
  AMP => Adenine. AMP + H2O <=> Adenine + D-Ribose 5-phosphate (R00182, EC 3.2.2.4). Catalysed by AMP nucleosidase: DR62_5521.
  Adenine => Hypoxanthine. Adenine + H2O <=> Hypoxanthine + Ammonia (R01244, EC 3.5.4.2). Catalysed by adenine deaminase: DR62_237.
  Hypoxanthine => IMP. IMP + Diphosphate <=> Hypoxanthine + 5-Phospho-alpha-D-ribose 1-diphosphate (R01132, EC 2.4.2.8). Catalysed by hypoxanthine phosphoribosyltransferase: DR62_715.
  dAMP <=> dADP. ATP + dAMP <=> ADP + dADP (R01547, EC 2.7.4.3). Catalysed by adenylate kinase: DR62_1936.
  dAMP <=> Deoxyadenosine. dAMP + H2O <=> Deoxyadenosine + Orthophosphate (R02088, EC 3.1.3.5). Catalysed by 5'/3'-nucleotidase: DR62_3013.
  AMP <=> Adenine. AMP + Diphosphate <=> Adenine + 5-Phospho-alpha-D-ribose 1-diphosphate (R00190, EC 2.4.2.7). Catalysed by adenine phosphoribosyltransferase: DR62_1687.
  Adenosine <=> AMP. ATP + Adenosine <=> ADP + AMP (R00185, EC 2.7.1.20). Catalysed by adenosine kinase: DR62_706.
  Adenosine <=> Adenine. Adenosine + Orthophosphate <=> Adenine + alpha-D-Ribose 1-phosphate (R01561, EC 2.4.2.1). Catalysed by purine-nucleoside/S-methyl-5'-thioadenosine phosphorylase / adenosine deaminase: DR62_2982.
  Xanthine => Xanthosine 5'-phosphate. Xanthosine 5'-phosphate + Diphosphate <=> Xanthine + 5-Phospho-alpha-D-ribose 1-diphosphate (R02142, EC 2.4.2.8). Catalysed by hypoxanthine phosphoribosyltransferase: DR62_715.
  Xanthosine 5'-phosphate => Xanthosine. Xanthosine 5'-phosphate + H2O <=> Xanthosine + Orthophosphate (R02719, EC 3.1.3.5). Catalysed by 5'/3'-nucleotidase: DR62_3013.
  (S)-Allantoin <=> (R)(-)-Allantoin (R03925, EC 5.1.99.3). Catalysed by allantoin racemase: DR62_3164.
  (S)-Ureidoglycolate <=> Urea + Glyoxylate. (S)-Ureidoglycolate <=> Glyoxylate + Urea (R00776, EC 4.3.2.3). Catalysed by ureidoglycolate lyase: DR62_3160, DR62_660.
  Urea => HCO3- + Ammonia. Urea + 2 H2O <=> HCO3- + 2 Ammonia (R13420, EC 3.5.1.5). Catalysed by urease subunit alpha: ureC (DR62_385); urease subunit beta: ureB (DR62_384); urease subunit gamma: ureA (DR62_383).
  Carbamoyl phosphate => HCO3- + Ammonia. ATP + Ammonia + HCO3- <=> ADP + Carbamoyl phosphate + H2O (R00150, EC 2.7.2.2). Catalysed by carbamate kinase: DR62_2850.
  P1,P4-Bis(5'-adenosyl)tetraphosphate => ADP. P1,P4-Bis(5'-adenosyl)tetraphosphate + H2O <=> 2 ADP (R00125, EC 3.6.1.41). Catalysed by bis(5'-nucleosyl)-tetraphosphatase (symmetrical): DR62_413.
  3',5'-Cyclic AMP => AMP. 3',5'-Cyclic AMP + H2O <=> AMP (R00191, EC 3.1.4.53). Catalysed by 3',5'-cyclic-AMP phosphodiesterase: DR62_2407.
  ATP => dATP. ATP + Formate <=> dATP + CO2 + H2O (R11634, EC 1.1.98.6). Catalysed by ribonucleoside-triphosphate reductase (formate): DR62_44.
  Guanine => GMP. GMP + Diphosphate <=> Guanine + 5-Phospho-alpha-D-ribose 1-diphosphate (R01229, EC 2.4.2.8). Catalysed by hypoxanthine phosphoribosyltransferase: DR62_715.
  dGTP => dGMP. dGTP + H2O <=> dGMP + Diphosphate (R01855, EC 3.6.1.-). Catalysed by XTP/dITP diphosphohydrolase: DR62_268.
  dGMP <=> Deoxyguanosine. dGMP + H2O <=> Deoxyguanosine + Orthophosphate (R01968, EC 3.1.3.5). Catalysed by 5'/3'-nucleotidase: DR62_3013.
  dGMP <=> dGDP. ATP + dGMP <=> ADP + dGDP (R02090, EC 2.7.4.8). Catalysed by guanylate kinase: DR62_265.
  N6-Succino-2-amino-2'-deoxyadenylate => dZMP. N6-Succino-2-amino-2'-deoxyadenylate <=> dZMP + Fumarate (R12851, EC 4.3.2.2). Catalysed by adenylosuccinate lyase: DR62_644.
  dZMP => dZDP. dZMP + ATP <=> dZDP + ADP (R12852, EC 2.7.4.8). Catalysed by guanylate kinase: DR62_265.
  dZDP => dZTP. dZDP + ATP <=> dZTP + ADP (R12853, EC 2.7.4.6). Catalysed by nucleoside-diphosphate kinase: DR62_3005.
  dGTP => Deoxyguanosine. dGTP + H2O <=> Deoxyguanosine + Triphosphate (R01856, EC 3.1.5.1). Catalysed by dGTPase: DR62_926.
  GTP => Guanosine 3'-diphosphate 5'-triphosphate. ATP + GTP <=> AMP + Guanosine 3'-diphosphate 5'-triphosphate (R00429, EC 2.7.6.5). Catalysed by GTP pyrophosphokinase: DR62_2646; GTP diphosphokinase / guanosine-3',5'-bis(diphosphate) 3'-diphosphatase: DR62_263.
  Guanosine 3'-diphosphate 5'-triphosphate <=> Guanosine 3',5'-bis(diphosphate). Guanosine 3'-diphosphate 5'-triphosphate + H2O <=> Guanosine 3',5'-bis(diphosphate) + Orthophosphate (R03409, EC 3.6.1.11, 3.6.1.40). Catalysed by exopolyphosphatase / guanosine-5'-triphosphate,3'-diphosphate pyrophosphatase: DR62_2479.
  Guanosine 3',5'-bis(diphosphate) <=> GDP. Guanosine 3',5'-bis(diphosphate) + H2O <=> GDP + Diphosphate (R00336, EC 3.1.7.2). Catalysed by GTP diphosphokinase / guanosine-3',5'-bis(diphosphate) 3'-diphosphatase: DR62_263.
  GTP => dGTP. GTP + Formate <=> dGTP + CO2 + H2O (R11633, EC 1.1.98.6). Catalysed by ribonucleoside-triphosphate reductase (formate): DR62_44.
  IDP <=> ITP. ATP + IDP <=> ADP + ITP (R00722, EC 2.7.4.6). Catalysed by nucleoside-diphosphate kinase: DR62_3005.
  ITP => IMP. ITP + H2O <=> IMP + Diphosphate (R00720, EC 3.6.1.66). Catalysed by XTP/dITP diphosphohydrolase: DR62_268.
  ADP-ribose => D-Ribose 5-phosphate. ADP-ribose + H2O <=> AMP + D-Ribose 5-phosphate (R01054, EC 3.6.1.13, 3.6.1.-). Catalysed by ADP-ribose diphosphatase: DR62_2329.
  alpha-D-Ribose 1-phosphate <=> D-Ribose 5-phosphate (R01057, EC 5.4.2.2). Catalysed by phosphomannomutase / phosphoglucomutase: DR62_392.
  XTP => Xanthosine 5'-phosphate. XTP + H2O <=> Xanthosine 5'-phosphate + Diphosphate (R02720, EC 3.6.1.66). Catalysed by XTP/dITP diphosphohydrolase: DR62_268.
  dIDP <=> dITP. ATP + dIDP <=> ADP + dITP (R03530, EC 2.7.4.6). Catalysed by nucleoside-diphosphate kinase: DR62_3005.
  dITP => 2'-Deoxyinosine 5'-phosphate. dITP + H2O <=> 2'-Deoxyinosine 5'-phosphate + Diphosphate (R03531, EC 3.6.1.66). Catalysed by XTP/dITP diphosphohydrolase: DR62_268.
  2',3'-Cyclic AMP => 3'-AMP. 2',3'-Cyclic AMP + H2O <=> 3'-AMP (R03537, EC 3.1.4.16). Catalysed by 2',3'-cyclic-nucleotide 2'-phosphodiesterase / 3'-nucleotidase: DR62_1566.
  3'-AMP => Adenosine. 3'-AMP + H2O <=> Adenosine + Orthophosphate (R01562, EC 3.1.3.6). Catalysed by 2',3'-cyclic-nucleotide 2'-phosphodiesterase / 3'-nucleotidase: DR62_1566; 5'/3'-nucleotidase: DR62_3013.
  2',3'-Cyclic GMP => Guanosine 3'-phosphate. 2',3'-Cyclic GMP + H2O <=> Guanosine 3'-phosphate (R05135, EC 3.1.4.16). Catalysed by 2',3'-cyclic-nucleotide 2'-phosphodiesterase / 3'-nucleotidase: DR62_1566.
  Guanosine 3'-phosphate => Guanosine. Guanosine 3'-phosphate + H2O <=> Guanosine + Orthophosphate (R02148, EC 3.1.3.6). Catalysed by 2',3'-cyclic-nucleotide 2'-phosphodiesterase / 3'-nucleotidase: DR62_1566; 5'/3'-nucleotidase: DR62_3013.
  Sulfate => Adenylyl sulfate. ATP + Sulfate <=> Diphosphate + Adenylyl sulfate (R00529, EC 2.7.7.4). Catalysed by sulfate adenylyltransferase subunit 1: DR62_2030; sulfate adenylyltransferase subunit 2: DR62_2029, DR62_3261.
  Adenylyl sulfate => 3'-Phosphoadenylyl sulfate. ATP + Adenylyl sulfate <=> ADP + 3'-Phosphoadenylyl sulfate (R00509, EC 2.7.1.25). Catalysed by adenylylsulfate kinase: DR62_3277, DR62_37, DR62_5360.

Name of this pathway: Purine metabolism - Burkholderia thailandensis 2003015869
KEGG pathway btha00230
Class: Metabolism > Nucleotide metabolism

[Modules complete in this genome]
  De novo purine biosynthesis, PRPP + glutamine => IMP (M00048)
  Adenine ribonucleotide biosynthesis, IMP => ADP,ATP (M00049)
  Guanine ribonucleotide biosynthesis, IMP => GDP,GTP (M00050)
  Deoxyribonucleotide biosynthesis, ADP/GDP/CDP/UDP => dATP/dGTP/dCTP/dUTP (M00053)
  PRPP biosynthesis, ribose-5P => PRPP (M00005)
  Guanine ribonucleotide degradation, GMP => Urate (M00959)
  Adenine ribonucleotide degradation, AMP => Urate (M00958)
